Fatty acid biosynthesis in an organism or community that the file does not name
Subsystem of iNovo (GLBRC/iNovo), a genome-scale metabolic model of an organism or community that the file does not name. It holds 38 reactions and 12 genes.
The model file names no subsystems; reactions are grouped by the subsystem or pathway that their identifiers have in BiGG, VMH, KEGG or MetaCyc, so a group may be only a fragment of its pathway.

1. acetyl-CoA:carbon-dioxide ligase (ADP-forming)
   ATP + Acetyl-CoA + Bicarbonate + H+ => ADP + Orthophosphate + Malonyl-CoA  (cytosol)
   Genes: Saro_1300 or Saro_1860 or Saro_1861 or Saro_1903 or Saro_2078 or Saro_2079

2. Malonyl-CoA:[acyl-carrier-protein] S-malonyltransferase
   Malonyl-CoA + Acyl-carrier protein => CoA + Malonyl-[acp]  (cytosol)
   Genes: unknown gene

3. dodecanoyl-[acyl-carrier-protein]:malonyl-[acyl-carrier-protein] C-acyltransferase (decarboxylating)
   Dodecanoyl-[acyl-carrier protein] + Malonyl-[acp] => 3-Oxotetradecanoyl-[acp] + Carbon dioxide + Acyl-carrier protein  (cytosol)
   Genes: IMGdownFabF

4. Octanoic acid generation
   Octanoyl-[acp] + water <=> Acyl-carrier protein + octanoic acid  (cytosol)
   Genes: unknown gene

5. (3R)-3-hydroxytetradecanoyl-[acyl-carrier-protein]:NADP+ oxidoreductase
   (3R)-3-Hydroxytetradecanoyl-[acyl-carrier protein] + NADP+ <=> 3-Oxotetradecanoyl-[acp] + NADPH + H+  (cytosol)
   Genes: IMGdownFabG

6. butyryl-[acyl-carrier protein] malonyl-[acyl-carrier-protein] C-acyltransferase (decarboxylating)
   Butyryl-[acp] + Malonyl-[acp] => 3-Oxohexanoyl-[acp] + Carbon dioxide + Acyl-carrier protein  (cytosol)
   Genes: IMGdownFabF

7. (3R)-3-hydroxyhexanoyl-[acyl-carrier-protein]:NADP+ oxidoreductase
   (R)-3-Hydroxyhexanoyl-[acp] + NADP+ <=> 3-Oxohexanoyl-[acp] + NADPH + H+  (cytosol)
   Genes: IMGdownFabG

8. hexanoyl-[acyl-carrier protein]:malonyl-[acyl-carrier-protein] C-acyltransferase (decarboxylating)
   Hexanoyl-[acp] + Malonyl-[acp] => 3-Oxooctanoyl-[acp] + Carbon dioxide + Acyl-carrier protein  (cytosol)
   Genes: IMGdownFabF

9. (3R)-3-hydroxyoctanoyl-[acyl-carrier-protein]:NADP+ oxidoreductase
   (3R)-3-Hydroxyoctanoyl-[acyl-carrier protein] + NADP+ <=> 3-Oxooctanoyl-[acp] + NADPH + H+  (cytosol)
   Genes: IMGdownFabG

10. Octanoyl-[acyl-carrier protein]:malonyl-[acyl-carrier-protein] C-acyltransferase (decarboxylating)
   Octanoyl-[acp] + Malonyl-[acp] => 3-Oxodecanoyl-[acp] + Carbon dioxide + Acyl-carrier protein  (cytosol)
   Genes: IMGdownFabF

11. 3R)-3-hydroxydecanoyl-[acyl-carrier-protein]:NADP+ oxidoreductase
   (3R)-3-Hydroxydecanoyl-[acyl-carrier protein] + NADP+ <=> 3-Oxodecanoyl-[acp] + NADPH  (cytosol)
   Genes: IMGdownFabG

12. Decanoyl-[acyl-carrier protein]:malonyl-[acyl-carrier-protein] C-acyltransferase (decarboxylating)
   Decanoyl-[acp] + Malonyl-[acp] => 3-Oxododecanoyl-[acp] + Carbon dioxide + Acyl-carrier protein  (cytosol)
   Genes: IMGdownFabF

13. (3R)-3-hydroxydodecanoyl-[acyl-carrier-protein]:NADP+ oxidoreductase
   (R)-3-Hydroxydodecanoyl-[acp] + NADP+ <=> 3-Oxododecanoyl-[acp] + NADPH + H+  (cytosol)
   Genes: IMGdownFabG

14. Tetradecanoyl-[acyl-carrier protein]:malonyl-[acyl-carrier-protein] C-acyltransferase (decarboxylating)
   Tetradecanoyl-[acp] + Malonyl-[acp] => 3-Oxohexadecanoyl-[acp] + Acyl-carrier protein  (cytosol)
   Genes: IMGdownFabF

15. (3R)-3-hydroxypalmitoyl-[acyl-carrier-protein]:NADP+ oxidoreductase
   (3R)-3-Hydroxyhexadecanoyl-[acyl-carrier protein] + NADP+ <=> 3-Oxohexadecanoyl-[acp] + NADPH + H+  (cytosol)
   Genes: IMGdownFabG

16. oxostearoyl-acp formation
   Hexadecanoyl-[acp] + Malonyl-[acp] => 3-Oxooctadecanoyl-[acp] + Acyl-carrier protein + Carbon dioxide  (cytosol)
   Genes: IMGdownFabF

17. oxostearoyl-acp reduction
   3-Oxooctadecanoyl-[acp] + NADPH + H+ <=> (R)-3-Hydroxyoctadecanoyl-[acp] + NADP+  (cytosol)
   Genes: IMGdownFabG

18. hydroxyoctadecanoyl-asp hydrolase
   (R)-3-Hydroxyoctadecanoyl-[acp] <=> (2E)-Octadecenoyl-[acp] + water  (cytosol)
   Genes: IMGdownFabZ

19. octadecanoyl-[acp]:NAD+ trans-2-oxidoreductase
   (2E)-Octadecenoyl-[acp] + NADH + H+ <=> Octadecanoyl-[acyl-carrier protein] + NAD+  (cytosol)
   Genes: IMGdownFabIFabK

20. octadecanoyl-[acyl-carrier protein] hydrolase
   Octadecanoyl-[acyl-carrier protein] + water => Acyl-carrier protein + Octadecanoic acid  (cytosol)
   Genes: IMGdownFASN

21. acetyl-CoA malonyl-[acyl-carrier protein] C-acetyltransferase (decarboxylating)
   Acetyl-CoA + Malonyl-[acp] => Acetoacetyl-[acyl-carrier protein] + CoA + Carbon dioxide  (cytosol)
   Genes: IMGdownFabH

22. (3R)-3-hydroxybutanoyl-[acyl-carrier protein] NADP+ oxidoreductase
   (3R)-3-Hydroxybutanoyl-[acyl-carrier protein] + NADP+ <=> Acetoacetyl-[acyl-carrier protein] + NADPH + H+  (cytosol)
   Genes: IMGdownFabG

23. hexadecanoyl-[acyl-carrier protein] hydrolase
   Hexadecanoyl-[acp] + water => Acyl-carrier protein + Hexadecanoic acid  (cytosol)
   Genes: IMGdownFASN

24. (3R)-3-hydroxybutanoyl-[acyl-carrier-protein] hydro-lyase
   (3R)-3-Hydroxybutanoyl-[acyl-carrier protein] <=> But-2-enoyl-[acyl-carrier protein] + water  (cytosol)
   Genes: IMGdownFabZ

25. butyryl-[acp] NAD+ trans-2-oxidoreductase
   Butyryl-[acp] + NAD+ <=> But-2-enoyl-[acyl-carrier protein] + NADH + H+  (cytosol)
   Genes: IMGdownFabIFabK

26. (3R)-3-hydroxydecanoyl-[acyl-carrier-protein] hydro-lyase
   (3R)-3-Hydroxydecanoyl-[acyl-carrier protein] <=> trans-Dec-2-enoyl-[acp] + water  (cytosol)
   Genes: IMGdownFabZ

27. decanoyl-[acp]:NAD+ trans-2-oxidoreductase
   Decanoyl-[acp] + NAD+ <=> trans-Dec-2-enoyl-[acp] + NADH + H+  (cytosol)
   Genes: IMGdownFabIFabK

28. (3R)-3-hydroxyoctanoyl-[acyl-carrier-protein] hydro-lyase
   (3R)-3-Hydroxyoctanoyl-[acyl-carrier protein] <=> trans-Oct-2-enoyl-[acp] + water  (cytosol)
   Genes: IMGdownFabZ

29. octanoyl-[acp]:NAD+ trans-2-oxidoreductase
   Octanoyl-[acp] + NAD+ <=> trans-Oct-2-enoyl-[acp] + NADH + H+  (cytosol)
   Genes: IMGdownFabIFabK

30. (3R)-3-hydroxypalmitoyl-[acyl-carrier-protein] hydro-lyase
   (3R)-3-Hydroxyhexadecanoyl-[acyl-carrier protein] <=> trans-Hexadec-2-enoyl-[acp] + water  (cytosol)
   Genes: IMGdownFabZ

31. hexadecanoyl-[acp]:NAD+ trans-2-oxidoreductase
   Hexadecanoyl-[acp] + NAD+ <=> trans-Hexadec-2-enoyl-[acp] + NADH + H+  (cytosol)
   Genes: IMGdownFabIFabK

32. (3R)-3-hydroxytetradecanoyl-[acyl-carrier-protein] hydro-lyase
   (3R)-3-Hydroxytetradecanoyl-[acyl-carrier protein] <=> trans-Tetradec-2-enoyl-[acp] + water  (cytosol)
   Genes: IMGdownFabZ

33. tetradecanoyl-[acp]:NAD+ trans-2-oxidoreductase
   Tetradecanoyl-[acp] + NAD+ <=> trans-Tetradec-2-enoyl-[acp] + NADH + H+  (cytosol)
   Genes: IMGdownFabIFabK

34. dodecanoyl-[acp]:NAD+ trans-2-oxidoreductase
   Dodecanoyl-[acyl-carrier protein] + NAD+ <=> trans-Dodec-2-enoyl-[acp] + NADH + H+  (cytosol)
   Genes: IMGdownFabIFabK

35. (3R)-3-hydroxydodecanoyl-[acyl-carrier-protein] hydro-lyase
   (R)-3-Hydroxydodecanoyl-[acp] <=> trans-Dodec-2-enoyl-[acp] + water  (cytosol)
   Genes: IMGdownFabZ

36. (3R)-3-hydroxybutanoyl-[acyl-carrier-protein] hydro-lyase
   (R)-3-Hydroxyhexanoyl-[acp] <=> trans-Hex-2-enoyl-[acp] + water  (cytosol)
   Genes: IMGdownFabZ

37. hexanoyl-[acp]:NAD+ trans-2-oxidoreductase
   Hexanoyl-[acp] + NAD+ <=> trans-Hex-2-enoyl-[acp] + NADH + H+  (cytosol)
   Genes: IMGdownFabIFabK

38. tetradecanoyl-[acyl-carrier protein] hydrolase
   Tetradecanoyl-[acp] + water => Acyl-carrier protein + Tetradecanoic acid  (cytosol)
   Genes: IMGdownFASN